One subsystem of W_La_Ca_iIA409_20Z (mkulyashov/20ZR_CS_GSM_model_mSystems), a genome-scale metabolic model of an organism or community that the file does not name: 4 reactions and 5 genes.
The model file names no subsystems; reactions are grouped by the subsystem or pathway that their identifiers have in BiGG, VMH, KEGG or MetaCyc, so a group may be only a fragment of its pathway.

reaction | equation | compartment | EC | gene rule | PMID
1-deoxy-d-xylulose-5-phosphate synthase | D-glyceraldehyde 3-phosphate + H+ + pyruvate → CO2 + 1-deoxy-D-xylulose 5-phosphate | cytosol | 2.2.1.7 | G_MEALZ_1323 or G_MEALZ_3091 | -
1-deoxy-d-xylulose 5-phosphate reductoisomerase | 1-deoxy-D-xylulose 5-phosphate + H+ + NADPH → 2-C-methyl-D-erythritol-4-phosphate + NADP+ | cytosol | 1.1.1.267 | G_MEALZ_2956 | -
4-diphosphocytidyl-2-C-methyl-d-erythritol kinase | 4-(cytidine 5'-diphospho)-2-C-methyl-D-erythritol + ATP → 2-phospho-4-(cytidine 5'-diphospho)-2-C-methyl-D-erythritol + ADP + H+ | cytosol | 2.7.1.148 | G_MEALZ_3370 | -
4-hydroxy-3-methylbut-2-en-1-yl diphosphate synthase | 2-C-methyl-D-erythritol-2,4-cyclodiphosphate + 2 a reduced ferredoxin → 2 an oxidized ferredoxin + 1-hydroxy-2-methyl-2-(E)-butenyl 4-diphosphate + H2O + 3 H+ | cytosol | 1.17.4.3 | G_MEALZ_1706 | -

Genes: G_MEALZ_1323, G_MEALZ_3091, G_MEALZ_2956, G_MEALZ_3370, G_MEALZ_1706

Subsystem: Biosynthesis of steroids